A KEGG organism pathway
Organism: Pseudarthrobacter sp. So.54 (Prokaryotes > Bacteria > Actinomycetota > Pseudarthrobacter)
Projected from a reference pathway through KEGG orthologs, so not all of it need apply to this organism.
Only part of this genome's gene assignments is listed here.

Genes
ACOM2C_06040: exonuclease domain-containing protein [K02342; EC 2.7.7.7]
ACOM2C_07140: 3'-5' exonuclease [K02342; EC 2.7.7.7]

Name of this pathway: Mismatch repair - Pseudarthrobacter sp. So.54
KEGG pathway psso03430
Class: Genetic Information Processing > Replication and repair
